One subsystem of 33036.0 (lanl/friendlyNets), a genome-scale metabolic model of Anaerococcus tetradius: 57 reactions and 41 genes.
The model file names no subsystems; reactions are grouped by the subsystem or pathway that their identifiers have in BiGG, VMH, KEGG or MetaCyc, so a group may be only a fragment of its pathway.

1. 1-(5'-Phosphoribosyl)-5-amino-4-imidazolecarboxamide:pyrophosphate phosphoribosyltransferase, EC 2.4.2.7
   AICAR + PPi + H+ <=> 5-Amino-4-imidazolecarboxyamide + PRPP  (cytosol)
   Genes: WP_040349191.1

2. IMP:diphosphate phospho-D-ribosyltransferase, EC 2.4.2.8
   PRPP + HYXN => PPi + H+ + IMP  (cytosol)
   Genes: WP_060929888.1

3. Inosine 5'-monophosphate phosphohydrolase, EC 3.1.3.5, 3.1.3.99
   H2O + IMP => Phosphate + Inosine  (cytosol)
   Genes: WP_060929334.1

4. inosine:phosphate alpha-D-ribosyltransferase, EC 2.4.2.1, 2.4.2.15
   Phosphate + Inosine <=> Ribose 1-phosphate + HYXN  (cytosol)
   Genes: WP_060929554.1

5. hypoxanthine:NAD+ oxidoreductase, EC 1.17.1.4
   H2O + NAD + HYXN <=> XAN + NADH + H+  (cytosol)
   Genes: WP_004836875.1 or WP_060929437.1 or WP_197416336.1 or WP_004836876.1 or WP_197416336.1

6. xanthine:NAD+ oxidoreductase, EC 1.1.1.204, 1.17.1.4
   H2O + NAD + XAN => Urate + NADH + H+  (cytosol)
   Genes: (WP_060929437.1 or WP_197416336.1) and (WP_004836876.1 or WP_197416336.1) and WP_004836875.1

7. Xanthosine ribohydrolase, EC 3.2.2.1, 3.2.2.8
   Xanthosine + H2O <=> D-Ribose + XAN  (cytosol)
   Genes: WP_060929834.1

8. Inosine ribohydrolase, EC 3.2.2.1, 3.2.2.2, 3.2.2.8
   H2O + Inosine <=> D-Ribose + HYXN  (cytosol)
   Genes: WP_060929834.1

9. Guanosine ribohydrolase, EC 3.2.2.1, 3.2.2.8
   H2O + Guanosine <=> D-Ribose + Guanine  (cytosol)
   Genes: WP_060929834.1

10. guanosine:phosphate alpha-D-ribosyltransferase, EC 2.4.2.1, 2.4.2.15
   Phosphate + Guanosine <=> Guanine + Ribose 1-phosphate  (cytosol)
   Genes: WP_060929554.1

11. GMP:diphosphate 5-phospho-alpha-D-ribosyltransferase, EC 2.4.2.22, 2.4.2.7, 2.4.2.8
   PRPP + Guanine => PPi + H+ + GMP  (cytosol)
   Genes: WP_060929888.1

12. Guanosine 5'-monophosphate phosphohydrolase, EC 3.1.3.5
   GMP + H2O => Guanosine + Phosphate  (cytosol)
   Genes: WP_060929334.1

13. ATP:GMP phosphotransferase, EC 2.7.4.8
   ATP + H+ + GMP => ADP + GDP  (cytosol)

14. Deoxyguanosine:orthophosphate ribosyltransferase, EC 2.4.2.1, 2.4.2.4
   Phosphate + Deoxyguanosine <=> Guanine + deoxyribose-1-phosphate  (cytosol)
   Genes: WP_060929554.1

15. Guanine aminohydrolase, EC 3.5.4.3
   H2O + H+ + Guanine => NH3 + XAN  (cytosol)
   Genes: WP_060929341.1

16. XMP:pyrophosphate phosphoribosyltransferase, EC 2.4.2.22, 2.4.2.8
   PRPP + XAN => PPi + H+ + XMP  (cytosol)
   Genes: WP_060929149.1

17. Xanthosine-5'-phosphate:L-glutamine amido-ligase (AMP-forming), EC 6.3.5.2
   L-Glutamine + H2O + ATP + XMP => PPi + AMP + L-Glutamate + 3 H+ + GMP  (cytosol)
   Genes: WP_060929852.1 or WP_060929852.1

18. Xanthosine 5'-phosphate phosphohydrolase, EC 3.1.3.5
   H2O + XMP => Phosphate + Xanthosine  (cytosol)
   Genes: WP_060929334.1

19. Xanthosine:orthophosphate ribosyltransferase, EC 2.4.2.-, 2.4.2.1
   Phosphate + Xanthosine <=> XAN + Ribose 1-phosphate  (cytosol)
   Genes: WP_060929554.1

20. Adenosine:phosphate alpha-D-ribosyltransferase, EC 2.4.2.1
   Adenosine + Phosphate <=> Adenine + Ribose 1-phosphate  (cytosol)
   Genes: WP_060929554.1

21. Adenine aminohydrolase, EC 3.5.4.2
   H2O + H+ + Adenine => NH3 + HYXN  (cytosol)
   Genes: WP_060929108.1

22. Deoxyinosine:orthophosphate ribosyltransferase, EC 2.4.2.1, 2.4.2.4
   Deoxyinosine + Phosphate <=> HYXN + deoxyribose-1-phosphate  (cytosol)
   Genes: WP_060929554.1

23. Deoxyadenosine:orthophosphate ribosyltransferase, EC 2.4.2.1
   Deoxyadenosine + Phosphate <=> Adenine + deoxyribose-1-phosphate  (cytosol)
   Genes: WP_060929554.1

24. AMP:diphosphate phospho-D-ribosyltransferase, EC 2.4.2.7, 2.4.2.8
   PRPP + Adenine => PPi + AMP + H+  (cytosol)
   Genes: WP_040349191.1

25. IMP:NAD+ oxidoreductase, EC 1.1.1.205
   H2O + NAD + IMP <=> NADH + H+ + XMP  (cytosol)
   Genes: WP_060929083.1

26. IMP 1,2-hydrolase (decyclizing), EC 2.1.2.3, 3.5.4.10
   H2O + IMP <=> FAICAR  (cytosol)
   Genes: WP_060929085.1

27. 10-Formyltetrahydrofolate:5'-phosphoribosyl-5-amino-4-imidazolecarboxamide formyltransferase, EC 2.1.2.3
   10-Formyltetrahydrofolate + AICAR <=> Tetrahydrofolate + FAICAR  (cytosol)
   Genes: WP_060929085.1

28. 10-Formyltetrahydrofolate:5'-phosphoribosylglycinamide formyltransferase, EC 2.1.2.2
   10-Formyltetrahydrofolate + GAR <=> H+ + Tetrahydrofolate + N-Formyl-GAR  (cytosol)
   Genes: WP_040349173.1

29. 5'-Phosphoribosylformylglycinamide:L-glutamine amido-ligase (ADP-forming), EC 6.3.5.3
   H2O + ATP + L-Glutamine + N-Formyl-GAR => ADP + Phosphate + L-Glutamate + H+ + 5'-Phosphoribosylformylglycinamidine  (cytosol)
   Genes: WP_060929084.1 and WP_060929084.1

30. 2-(Formamido)-N1-(5-phosphoribosyl)acetamidine cyclo-ligase (ADP-forming), EC 6.3.3.1
   5'-Phosphoribosylformylglycinamidine + ATP => AIR + ADP + Phosphate + H+  (cytosol)
   Genes: WP_060928994.1

31. AMP aminohydrolase, EC 3.5.4.17, 3.5.4.6
   NH3 + IMP => H2O + AMP + H+  (cytosol)

32. 5-phosphoribosylamine:diphosphate phospho-alpha-D-ribosyltransferase (glutamate-amidating), EC 2.4.2.14
   H2O + L-Glutamine + PRPP => 5-Phosphoribosylamine + PPi + L-Glutamate + H+  (cytosol)
   Genes: WP_060929086.1

33. XTP pyrophosphohydrolase, EC 3.6.1.-, 3.6.1.19, 3.6.1.66
   XTP + H2O => XMP + PPi + 2 H+  (cytosol)
   Genes: WP_060929594.1

34. guanosine-3',5'-bis(diphosphate) 3'-diphosphohydrolase, EC 3.1.7.2
   Guanosine 3',5'-bis(diphosphate) + H2O => GDP + PPi  (cytosol)
   Genes: WP_060929591.1

35. Inosine 5'-triphosphate pyrophosphohydrolase, EC 3.6.1.-, 3.6.1.19, 3.6.1.8
   ITP + H2O => PPi + 2 H+ + IMP  (cytosol)
   Genes: WP_060929594.1

36. ATP:AMP phosphotransferase, EC 2.7.4.3
   ATP + AMP + H+ <=> 2 ADP  (cytosol)
   Genes: WP_060928839.1

37. 2'-Deoxyguanosine 5'-monophosphate phosphohydrolase, EC 3.1.3.5
   dGMP + H2O => Deoxyguanosine + Phosphate  (cytosol)
   Genes: WP_060929334.1

38. 2'-Deoxyguanosine 5'-triphosphate:oxydized-thioredoxin 2'-oxidoreductase, EC 1.17.4.2
   GTP + trdrd => H2O + dGTP + trdox  (cytosol)
   Genes: WP_060929515.1

39. dGTP:pyruvate 2-O-phosphotransferase, EC 2.7.1.40
   dGTP + Pyruvate <=> dGDP + Phosphoenolpyruvate + H+  (cytosol)
   Genes: WP_060929422.1

40. dATP:pyruvate 2-O-phosphotransferase, EC 2.7.1.40
   Pyruvate + dATP <=> Phosphoenolpyruvate + H+ + dADP  (cytosol)
   Genes: WP_060929422.1

41. ATP:dAMP phosphotransferase, EC 2.7.4.11, 2.7.4.3
   dAMP + ATP + H+ <=> ADP + dADP  (cytosol)
   Genes: WP_060928839.1

42. 5-carboxyamino-1-(5-phospho-D-ribosyl)imidazole carboxymutase, EC 5.4.99.18
   5-phosphoribosyl-5-carboxyaminoimidazole <=> 5'-Phosphoribosyl-4-carboxy-5-aminoimidazole  (cytosol)
   Genes: WP_060929014.1

43. 1-(5-Phosphoribosyl)-5-amino-4-carboxyimidazole:L-aspartate ligase (ADP-forming), EC 6.3.2.6
   5'-Phosphoribosyl-4-carboxy-5-aminoimidazole + ATP + L-Aspartate => SAICAR + ADP + Phosphate + H+  (cytosol)
   Genes: WP_060928995.1

44. ADPribose ribophosphohydrolase, EC 3.6.1.-, 3.6.1.13, 3.6.1.21
   ADPribose + H2O => AMP + 2 H+ + ribose-5-phosphate  (cytosol)
   Genes: WP_060929497.1

45. 2'-Deoxyadenosine 5'-diphosphate:oxidized-thioredoxin 2'-oxidoreductase, EC 1.17.4.1
   ADP + trdrd => H2O + dADP + trdox  (cytosol)
   Genes: WP_060928900.1 or WP_004836598.1

46. GTP:pyruvate 2-O-phosphotransferase, EC 2.7.1.40
   Pyruvate + GTP => GDP + Phosphoenolpyruvate + H+  (cytosol)
   Genes: WP_060929422.1

47. ATP:GTP 3'-diphosphotransferase, EC 2.7.6.5
   ATP + GTP => Guanosine 5'-triphosphate,3'-diphosphate + AMP + 2 H+  (cytosol)
   Genes: WP_060929591.1

48. ATP diphosphate-lyase (cyclizing; 3',5'-cyclic-AMP-forming), EC 4.6.1.1
   ATP => cAMP + PPi + H+  (cytosol)
   Genes: WP_060928866.1 or WP_004836174.1

49. Urea amidohydrolase, EC 3.5.1.5
   Urea + H2O + 2 H+ => CO2 + 2 NH3  (cytosol)
   Genes: (WP_004837807.1 and WP_004837806.1 and WP_004816472.1) or (WP_004837804.1 and WP_060929739.1 and WP_004837803.1 and WP_231723876.1)

50. GTP phosphohydrolase (vesicle-releasing), EC 3.6.1.15, 3.6.1.5, 3.6.5.1
   H2O + GTP => Phosphate + GDP + H+  (cytosol)
   Genes: WP_060929417.1

51. 2'-Deoxyadenosine 5'-monophosphate phosphohydrolase, EC 3.1.3.5
   H2O + dAMP => Phosphate + Deoxyadenosine  (cytosol)
   Genes: WP_060929334.1

52. 2'-Deoxyguanosine 5'-diphosphate:oxidized-thioredoxin 2'-oxidoreductase, EC 1.17.4.1
   GDP + trdrd => H2O + dGDP + trdox  (cytosol)
   Genes: WP_060928900.1 or WP_004836598.1 or WP_004836580.1

53. ATP:carbamate phosphotransferase, EC 2.7.2.2
   ATP + CO2 + NH3 <=> ADP + 2 H+ + Carbamoylphosphate  (cytosol)
   Genes: WP_060928846.1

54. 2'-Deoxyinosine-5'-triphosphate pyrophosphohydrolase, EC 3.6.1.-, 3.6.1.19
   dITP + H2O => dIMP + PPi + 2 H+  (cytosol)
   Genes: WP_060929594.1

55. 2'-Deoxyadenosine 5'-triphosphate:oxydized-thioredoxin 2'-oxidoreductase, EC 1.17.4.2
   ATP + trdrd => H2O + dATP + trdox  (cytosol)
   Genes: WP_060929515.1

56. rxn04457
   5-Hydroxy-2-oxo-4-ureido-2,5-dihydro-1H-imidazole-5-carboxylate => (R)-Allantoin + CO2  (cytosol)

57. ATP:GDP phosphotransferase, EC 2.7.4.6
   ATP + GDP => ADP + GTP  (cytosol)

Genes: WP_060929888.1, WP_060929554.1, WP_040349191.1, WP_004836875.1, WP_060929437.1, WP_197416336.1, WP_004836876.1, WP_060929594.1, WP_060929591.1, WP_060928839.1, WP_060929108.1, WP_060929334.1, WP_060929422.1, WP_060929852.1, WP_060929515.1, WP_060929834.1, WP_060929086.1, WP_060928995.1, WP_060929149.1, WP_060929085.1, WP_060929014.1, WP_060929497.1, WP_060928900.1, WP_004836598.1, WP_060928866.1, WP_004836174.1, WP_004837807.1, WP_004837806.1, WP_004816472.1, WP_004837804.1, WP_060929739.1, WP_004837803.1, WP_231723876.1, WP_060928994.1, WP_060929083.1, WP_060929417.1, WP_060929084.1, WP_004836580.1, WP_060928846.1, WP_060929341.1, WP_040349173.1

Subsystem: Purine metabolism